Glycerophospholipid metabolism in an organism or community that the file does not name
Subsystem of utex1 (iGEM-IISERP/Dry-Lab-2021), a genome-scale metabolic model of an organism or community that the file does not name. It holds 7 reactions and 6 genes.
The model file names no subsystems; reactions are grouped by the subsystem or pathway that their identifiers have in BiGG, VMH, KEGG or MetaCyc, so a group may be only a fragment of its pathway.

reaction | equation | compartment | EC | gene rule | PMID
glycerol-3-phosphate acyltransferase (C181) | Octadecenoyl-ACP + Glycerol-3-phosphate -> ACP + 1-octadec-9-enoyl-sn-glycerol 3-phosphate + H+ | cytoplasm | 2.3.1.15 | M744_06105 or M744_09300 | -
1-octadec-7-enoyl-sn-glycerol 3-phosphate O-acyltransferase (n-C181) | 1-octadec-9-enoyl-sn-glycerol 3-phosphate + Octadecenoyl-ACP -> ACP + pa1819 | cytoplasm | 2.3.1.51 | M744_09285 | -
CDP-diacylglycerol synthetase (n-C181) | pa1819 + H+ + CTP -> PPi + CDP-1,2-dioctadec-9-enoylglycerol | cytoplasm | 2.7.7.41 | M744_01010 | -
Phosphatidylglycerol synthase (n-C181) | CDP-1,2-dioctadec-9-enoylglycerol + Glycerol-3-phosphate -> H+ + CMP + cpdPGP1819 | cytoplasm | 2.7.8.5 | M744_07345 | -
phosphatidylglycerol phosphate phosphatase (n-C181) | H2O + cpdPGP1819 -> Phosphate + Phosphatidylglycerol (dioctadec-9-enoyl, n-C18:1) | cytoplasm | 3.1.3.27 | - | -
Phosphatidate phosphatase (n-C181) | pa1819 + H2O -> Phosphate + 12dgr1819 | cytoplasm | 3.1.3.4 | - | -
sn-Glycerol-3-phosphate:NADP+ 2-oxidoreductase | Glycerol-3-phosphate + NADP <-> H+ + NADPH + Glycerone-phosphate | cytoplasm | 1.1.1.94 | M744_03610 | -

Genes: M744_09285, M744_01010, M744_06105, M744_09300, M744_07345, M744_03610